One subsystem of EMBL GEMs Ruminococcus lactaris ATCC 29176, a genome-scale metabolic model of Ruminococcus lactaris ATCC 29176: 3 reactions and 3 genes.
The model file names no subsystems; reactions are grouped by the subsystem or pathway that their identifiers have in BiGG, VMH, KEGG or MetaCyc, so a group may be only a fragment of its pathway.

reaction | equation | compartment | EC | gene rule | PMID
Adenylate kinase (Inorganic triphosphate) | AMP + Inorganic triphosphate ⇌ ADP + Diphosphate | cytosol | 2.7.4.3 | NQ541_RS02055 [WP_005613020_1] | -
CTP synthase  NH3 | ATP + Ammonium + UTP → ADP + CTP + 2 H+ + Phosphate | cytosol | 6.3.4.2 | NQ541_RS08245 [WP_005611746_1] | -
5-Methylcytosine aminohydrolase | H+ + H2O + 5-Methylcytosine ⇌ Ammonium + Thymine | cytosol | 3.5.4.1 | WP_005610988.1 | -

Subsystem: Nucleotide Metabolism